# Cardiolipin Biosynthesis CL(18:2(9Z,12Z)/16:0/14:0/18:0) (SMP0294452)

Organism: Mus musculus
Category: Metabolite Pathway / Metabolic

## Summary
Cardiolipin (CL) is an important component of the inner mitochondrial membrane where it constitutes about 20% of the total lipid composition. It is essential for the optimal function of numerous enzymes that are involved in mitochondrial energy metabolism (Wikipedia). Cardiolipin biosynthesis occurs mainly in the mitochondria, but there also exists an alternative synthesis route for CDP-diacylglycerol that takes place in the endoplasmic reticulum. This second route may supplement this pathway. All membrane-localized enzymes are coloured dark green in the image. First, dihydroxyacetone phosphate (or glycerone phosphate) from glycolysis is used by the cytosolic enzyme glycerol-3-phosphate dehydrogenase [NAD(+)] to synthesize sn-glycerol 3-phosphate. Second, the mitochondrial outer membrane enzyme glycerol-3-phosphate acyltransferase esterifies an acyl-group to the sn-1 position of sn-glycerol 3-phosphate to form 1-acyl-sn-glycerol 3-phosphate (lysophosphatidic acid or LPA). Third, the enzyme 1-acyl-sn-glycerol-3-phosphate acyltransferase converts LPA into phosphatidic acid (PA or 1,2-diacyl-sn-glycerol 3-phosphate) by esterifying an acyl-group to the sn-2 position of the glycerol backbone. PA is then transferred to the inner mitochondrial membrane to continue cardiolipin synthesis. Fourth, magnesium-dependent phosphatidate cytidylyltransferase catalyzes the conversion of PA into CDP-diacylglycerol. Fifth, CDP-diacylglycerol--glycerol-3-phosphate 3-phosphatidyltransferase synthesizes phosphatidylglycerophosphate (PGP). Sixth, phosphatidylglycerophosphatase and protein-tyrosine phosphatase dephosphorylates PGP to form phosphatidylglycerol (PG). Last, cardiolipin synthase catalyzes the synthesis of cardiolipin by transferring a phosphatidyl group from a second CDP-diacylglycerol to PG. It requires a divalent metal cation cofactor.

## References
PMID 3027100, PMID 3755721, PMID 3015943, PMID 1721057, PMID 16682971, PMID 16141072